Valine, leucine and isoleucine biosynthesis in Lactobacillus brevis (strain ATCC 367 / JCM 1170)
Subsystem of Path2Models BMID000000140614, a genome-scale metabolic model of Lactobacillus brevis (strain ATCC 367 / JCM 1170). It holds 9 reactions and 2 genes.
The model assigns no subsystems; reactions are grouped by the KEGG pathway of their KEGG reaction, so a group may be only a fragment of its pathway. Arrows are two-way because the pipeline did not curate directions.

1. pyruvate:2-oxobutanoate acetaldehydetransferase (decarboxylating), EC 2.2.1.6, 4.1.3.18
   H(+) + 2-oxobutanoate + pyruvate ⇌ (S)-2-hydroxy-2-ethyl-3-oxobutanoate + CO(2)  (intracellular)
   Genes: LVIS_0491 or MetaCyc_GJ8S_491_MONOMER

2. pyruvate:pyruvate acetaldehydetransferase (decarboxylating), EC 2.2.1.6, 4.1.3.18
   H(+) + 2 pyruvate ⇌ CO(2) + 2-acetyllactate  (intracellular)
   Genes: LVIS_0491 or MetaCyc_GJ8S_491_MONOMER

3. R01652, EC 1.1.1.85
   H(+) + (2S)-2-isopropyl-3-oxosuccinate(2-) ⇌ CO(2) + 4-methyl-2-oxopentanoate  (intracellular)

4. L-Leucine:2-oxoglutarate aminotransferase, EC 2.6.1.42, 2.6.1.6, 2.6.1.67
   4-methyl-2-oxopentanoate + L-glutamate ⇌ L-leucine zwitterion + 2-oxoglutarate  (intracellular)

5. L-Valine:2-oxoglutarate aminotransferase, EC 2.6.1.42, 2.6.1.6
   3-methyl-2-oxobutanoate + L-glutamate ⇌ L-valine zwitterion + 2-oxoglutarate  (intracellular)

6. acetyl-CoA:3-methyl-2-oxobutanoate C-acetyltransferase (thioester-hydrolysing, carboxymethyl-forming), EC 2.3.3.13, 4.1.3.12
   H2O + acetyl-CoA(4-) + 3-methyl-2-oxobutanoate ⇌ H(+) + CoA + (2S)-2-isopropylmalate(2-)  (intracellular)

7. 2-Isopropylmalate hydro-lyase, EC 4.2.1.33
   (2S)-2-isopropylmalate(2-) ⇌ 2-isopropylmaleate(2-) + H2O  (intracellular)

8. 3-Isopropylmalate hydro-lyase, EC 4.2.1.33
   (2R,3S)-3-isopropylmalate(2-) ⇌ 2-isopropylmaleate(2-) + H2O  (intracellular)

9. 3-Isopropylmalate:NAD+ oxidoreductase, EC 1.1.1.85
   H(+) + NADH(2-) + (2S)-2-isopropyl-3-oxosuccinate(2-) ⇌ NAD(+) + (2R,3S)-3-isopropylmalate(2-)  (intracellular)

Genes: LVIS_0491, MetaCyc_GJ8S_491_MONOMER